One subsystem of KBase model GCF_000013125.1, a genome-scale metabolic model of Anaplasma phagocytophilum str. HZ: 11 reactions and 8 genes.
The model file names no subsystems; reactions are grouped by the subsystem or pathway that their identifiers have in BiGG, VMH, KEGG or MetaCyc, so a group may be only a fragment of its pathway.

reaction | equation | compartment | EC | gene rule | PMID
CoA:apo-[acyl-carrier-protein] pantetheinephosphotransferase | CoA + apo-ACP ⇌ Adenosine 3-5-bisphosphate + ACP | cytosol | 2.7.8.-, 2.7.8.7 | APH_RS02700 | -
ATP:pantothenate 4'-phosphotransferase | ATP + PAN ⇌ ADP + H+ + 4-phosphopantothenate | cytosol | 2.7.1.33 | APH_RS04010 | -
(R)-4'-Phosphopantothenate:L-cysteine ligase | CTP + L-Cysteine + 4-phosphopantothenate → PPi + CMP + 2 H+ + (R)-4'-Phosphopantothenoyl-L-cysteine | cytosol | 6.3.2.5 | APH_RS01080 | -
N-[(R)-4'-Phosphopantothenoyl]-L-cysteine carboxy-lyase | H+ + (R)-4'-Phosphopantothenoyl-L-cysteine → CO2 + Phosphopantetheine | cytosol | 4.1.1.36 | APH_RS05250 and APH_RS01080 | -
ATP:pantetheine-4'-phosphate adenylyltransferase | ATP + Phosphopantetheine ⇌ PPi + Dephospho-CoA | cytosol | 2.7.7.3 | APH_RS02720 and APH_RS05860 and APH_RS02725 | -
ATP:dephospho-CoA 3'-phosphotransferase | ATP + Dephospho-CoA → ADP + CoA + H+ | cytosol | 2.7.1.24 | APH_RS03175 | -
(R)-4'-Phosphopantothenate:L-cysteine ligase | ATP + L-Cysteine + 4-phosphopantothenate → PPi + AMP + 2 H+ + (R)-4'-Phosphopantothenoyl-L-cysteine | cytosol | 6.3.2.5, 6.3.2.51 | APH_RS01080 | -
2,3-Dihydroxy-3-methylbutanoate:NADP+ oxidoreductase (isomerizing) | NADPH + H+ + ALCTT → NADP + 2,3-Dihydroxy-isovalerate | cytosol | 1.1.1.86 | - | -
2,3-Dihydroxy-3-methylbutanoate hydro-lyase | 2,3-Dihydroxy-isovalerate → H2O + 3-Methyl-2-oxobutanoate | cytosol | 4.2.1.9 | - | -
5,10-Methylenetetrahydrofolate:3-methyl-2-oxobutanoate hydroxymethyltransferase | H2O + 3-Methyl-2-oxobutanoate + 5-10-Methylenetetrahydrofolate → Tetrahydrofolate + 2-Dehydropantoate | cytosol | 2.1.2.11 | - | -
(R)-Pantoate:NADP+ 2-oxidoreductase | NADPH + H+ + 2-Dehydropantoate → NADP + Pantoate | cytosol | 1.1.1.169 | - | -

Subsystem: Pantothenate and CoA biosynthesis